One subsystem of Lactobacillus acidophilus 30SC (Tjmoutinho/Lactobacillus), a genome-scale metabolic model of Lactobacillus acidophilus 30SC: 3 reactions and 3 genes.
The model file names no subsystems; reactions are grouped by the subsystem or pathway that their identifiers have in BiGG, VMH, KEGG or MetaCyc, so a group may be only a fragment of its pathway.

reaction | equation | compartment | EC | gene rule | PMID
4-hydroxy-5-phenyltetrahydro-1,3-oxazin-2-one:NAD+ oxidoreductase | NAD + 4-Hydroxy-5-phenyltetrahydro-1,3-oxazin-2-one <-> NADH + H+ + 5-Phenyl-1,3-oxazinane-2,4-dione | cytosol | 1.1.1.1 | 891391_._3_._peg_._1157 or 891391_._3_._peg_._470 or 891391_._3_._peg_._863 | -
alcophosphamide:NAD+ oxidoreductase | NADH + H+ + Aldophosphamide <-> NAD + Alcophosphamide | cytosol | 1.1.1.1 | 891391_._3_._peg_._1157 or 891391_._3_._peg_._470 or 891391_._3_._peg_._863 | -
2-phenyl-1,3-propanediol monocarbamate:NAD+ oxidoreductase | NAD + 2-Phenyl-1,3-propanediol monocarbamate <-> NADH + H+ + 3-Carbamoyl-2-phenylpropionaldehyde | cytosol | 1.1.1.1 | 891391_._3_._peg_._1157 or 891391_._3_._peg_._470 or 891391_._3_._peg_._863 | -

Genes: 891391_._3_._peg_._1157, 891391_._3_._peg_._470, 891391_._3_._peg_._863

Subsystem: Drug metabolism - cytochrome P450